Path2Models BMID000000141813: Biotin metabolism
Organism: Lysinibacillus sphaericus (strain C3-41)
13 reactions and 15 genes.
The model assigns no subsystems; reactions are grouped by the KEGG pathway of their KEGG reaction, so a group may be only a fragment of its pathway. Arrows are two-way because the pipeline did not curate directions.

- H(+) + AMP + Holo-[carboxylase] <=> biotinyl-5'-AMP + Apo-[carboxylase] in the intracellular. Biotinyl-5'-AMP:apo-[carboxylase] ligase (AMP-forming) (EC 6.3.4.10, 6.3.4.11, 6.3.4.15, 6.3.4.9), encoded by Bsph_1983. KEGG R05145.
- H(+) + ATP + biotin <=> diphosphate(3-) + biotinyl-5'-AMP in the intracellular. biotin:CoA ligase (AMP-forming) (EC 6.2.1.11, 6.3.4.10, 6.3.4.11, 6.3.4.15, 6.3.4.9), encoded by Bsph_1983. KEGG R01074.
- 2 H(+) + dethiobiotin(1-) + 2 S-adenosyl-L-methionine + 2 e(-) + a sulfur acceptor <=> biotin + 2 5'-deoxyadenosine + 2 L-methionine zwitterion in the intracellular. dethiobiotin:sulfur sulfurtransferase (EC 2.8.1.6), encoded by Bsph_3466. KEGG R01078.
- 3 H(+) + dethiobiotin(1-) + ADP + phosphate <=> 7,8-diaminononanoate cation + CO(2) + ATP in the intracellular. 7,8-Diaminononanoate:carbon-dioxide cyclo-ligase (EC 6.3.3.3), encoded by Bsph_3470 or MetaCyc_GJEL_3453_MONOMER. KEGG R03182.
- CO(2) + holo-[acyl-carrier protein] + 3-Ketopimeloyl-[acp] methyl ester <=> carboxyacetyl-[acyl-carrier protein] + Glutaryl-[acp] methyl ester in the intracellular. glutaryl-[acp]-methyl-ester:malonyl-[acyl-carrier protein] C-acyltransferase (decarboxylating) (EC 2.3.1.179, 2.3.1.41), encoded by Bsph_1214 or Bsph_2804. KEGG R10119.
- H(+) + NADPH + Enoylglutaryl-[acp] methyl ester <=> NADP(+) + Glutaryl-[acp] methyl ester in the intracellular. glutaryl-[acp]-methyl-ester:NADP+ oxidoreductase (EC 1.3.1.10), encoded by Bsph_1902. KEGG R10118.
- H(+) + NADPH + 3-Ketoglutaryl-[acp] methyl ester <=> NADP(+) + 3-Hydroxyglutaryl-[acp] methyl ester in the intracellular. 3-hydroxyglutaryl-[acp]-methyl-ester:NADP+ oxidoreductase (EC 1.1.1.100), encoded by Bsph_0252 or Bsph_1519 or Bsph_1623 or Bsph_2051 or Bsph_2214. KEGG R10116.
- H2O + Enoylglutaryl-[acp] methyl ester <=> 3-Hydroxyglutaryl-[acp] methyl ester in the intracellular. 3-hydroxyglutaryl-[acp]-methyl-ester hydro-lyase (EC 4.2.1.59), encoded by Bsph_2766. KEGG R10117.
- H(+) + NADPH + 3-Ketopimeloyl-[acp] methyl ester <=> NADP(+) + 3-Hydroxypimeloyl-[acp] methyl ester in the intracellular. 3-hydroxypimeloyl-[acp]-methyl-ester:NADP+ oxidoreductase (EC 1.1.1.100), encoded by Bsph_0252 or Bsph_1519 or Bsph_1623 or Bsph_2051 or Bsph_2214. KEGG R10120.
- H2O + Enoylpimeloyl-[acp] methyl ester <=> 3-Hydroxypimeloyl-[acp] methyl ester in the intracellular. 3-hydroxypimeloyl-[acp]-methyl-ester hydro-lyase (EC 4.2.1.59), encoded by Bsph_2766. KEGG R10121.
- H(+) + NADPH + Enoylpimeloyl-[acp] methyl ester <=> Pimelyl-[acyl-carrier protein] methyl ester + NADP(+) in the intracellular. pimelyl-[acyl-carrier protein]-methyl-ester:NADP+ oxidoreductase (EC 1.3.1.10), encoded by Bsph_1902. KEGG R10122.
- CO(2) + holo-[acyl-carrier protein] + 3-Ketoglutaryl-[acp] methyl ester <=> carboxyacetyl-[acyl-carrier protein] + Malonyl-[acp] methyl ester in the intracellular. malonyl-[acyl-carrier protein]-methyl-ester:malonyl-[acyl-carrier protein] C-acyltransferase (EC 2.3.1.179, 2.3.1.41), encoded by Bsph_1214 or Bsph_2804. KEGG R10115.
- 8-amino-7-oxononanoic acid zwitterion + S-adenosyl-L-methionine <=> 7,8-diaminononanoate cation + S-adenosyl-4-methylthio-2-oxobutanoate in the intracellular. S-Adenosyl-L-methionine:8-amino-7-oxononanoate aminotransferase (EC 2.6.1.62), encoded by MetaCyc_GJEL_971_MONOMER or MetaCyc_GJEL_2038_MONOMER. KEGG R03231.